One subsystem of Arnold2014_WT_Cntl_Loopless_Rmin (HAHerrmann/FluxSamplingCol0Fum2), a genome-scale metabolic model of Arabidopsis thaliana: 5 reactions and 55 genes.

- 4 Photon [chloroplast] + 2 H2O, water [chloroplast] + 2 Oxidized plastoquinone [chloroplast] + 4 H+, proton [chloroplast] -> 4 H+, proton [lumen] + 2 Reduced plastoquinone [chloroplast] + O2, oxygen [chloroplast]. photosystem II (EC 1.10.3.9), encoded by 2*(psbA [ATCG00020] and psbB [ATCG00680] and psbC [ATCG00280] and psbD [ATCG00270] and psbE [ATCG00580] and psbF [ATCG00570] and psbH [ATCG00710] and psbI [ATCG00080] and psbJ [ATCG00550] and psbK [ATCG00070] and psbL [ATCG00560] and psbM [ATCG00220] and psbN [ATCG00700] and (PSBO1 [AT5G66570] or PSBO2 [AT3G50820]) and PSBP-1 [AT1G06680] and (PSBQA [AT4G21280] or PSBQ-2 [AT4G05180]) and PSBR [AT1G79040] and NPQ4 [AT1G44575] and psbT [ATCG00690] and PSBTN [AT3G21055] and PSBW [AT2G30570] and PSBX [AT2G06520] and PSBY [AT1G67740] and psbZ [ATCG00300]).
- 14 H+, proton [lumen] + 3 ADP [chloroplast] + 3 Orthophosphate [chloroplast] -> 3 ATP [chloroplast] + 11 H+, proton [chloroplast] + 3 H2O, water [chloroplast]. ATPase_h (EC 3.6.3.14), encoded by FNR1 [AT5G66190] and FNR2 [AT1G20020].
- Reduced plastoquinone [chloroplast] + 2 H+, proton [chloroplast] + 2 Oxidized plastocyanin [chloroplast] -> 4 H+, proton [lumen] + Oxidized plastoquinone [chloroplast] + 2 Reduced plastocyanin [chloroplast]. cytochrom b6f complex (EC 1.10.99.1), encoded by 2*(petA [ATCG00540] and petB [ATCG00720] and PETC [AT4G03280] and petD [ATCG00730] and petG [ATCG00600] and petL [ATCG00590] and AT2G26500 and petN [ATCG00210]).
- Photon + Oxidized ferredoxin + Reduced plastocyanin -> Oxidized plastocyanin + Reduced ferredoxin in the chloroplast. photosystem I (EC 1.97.1.12), encoded by psaA [ATCG00350] and psaB [ATCG00340] and psaC [ATCG01060] and (PSAD-1 [AT4G02770] or PSAD-2 [AT1G03130]) and (PSAE-1 [AT4G28750] or PSAE-2 [AT2G20260]) and PSAF [AT1G31330] and PSAG [AT1G55670] and (PSAH-1 [AT3G16140] or PSAH2 [AT1G52230]) and psaI [ATCG00510] and psaJ [ATCG00630] and PSAK [AT1G30380] and PSAL [AT4G12800] and PSAN [AT5G64040] and PSAO [AT1G08380] and PSI-P [AT2G46820].
- H+, proton + 2 Reduced ferredoxin + NADP+ -> NADPH + 2 Oxidized ferredoxin in the chloroplast. ferredoxin-NADP reductase (EC 1.18.1.2), encoded by FNR1 [AT5G66190] and FNR2 [AT1G20020].

Genes: 2*, psbA, psbB, psbC, psbD, psbE, psbF, psbH, psbI, psbJ, psbK, psbL, psbM, psbN, PSBO1, PSBO2, PSBP-1, PSBQA, PSBQ-2, PSBR, NPQ4, psbT, PSBTN, PSBW, PSBX, PSBY, psbZ, petA, petB, PETC, petD, petG, petL, AT2G26500, petN, psaA, psaB, psaC, PSAD-1, PSAD-2, PSAE-1, PSAE-2, PSAF, PSAG, PSAH-1, PSAH2, psaI, psaJ, PSAK, PSAL, PSAN, PSAO, PSI-P, FNR1, FNR2

Subsystem: light reactions